Chorismate Biosynthesis (SMP0399616)

Organism: Proteus penneri ATCC 35198
Category: Metabolite Pathway / Metabolic
Propagated by homology from SMP0000836

Summary
Chorismate is an intermediate in tyrosine, phenylalanine and tryptophan synthesis and a precursor for folic acid, ubiquinone, enterochelin and menaquinone. Three enzymes catalyze the first step in chorismate biosynthesis. Synthesis may be reduced by feedback inhibition of tyrosine, phenylalanine and tryptophan to the enzymes. The biosynthesis of chorismate starts with D-Erythrose-4-phosphate getting transformed into 3-deoxy-D-arabino-heptulosonate-7-phosphate through a phospho-2-dehydro-3-deoxyheptonate aldolase. This is followed by a 3-dehydroquinate synthase converting the 3-deoxy-D-arabino-heptulosonate-7-phosphate into a 3-dehydroquinate which in turn is conveted to 3-dehydroshikimate through a 3-dehydroquinate dehydratase. At this point 3-dehydroshikimate can be turned into Shikimic acid through 2 different reactions involving Quinate/shikimate dehydrogenase and shikimate dehydrogenase 2. Shikimic acid is phosphorylated by Shikimate kinase 2 into shikimate 3-phosphate. Shikimate 3- phophate and a phosphoenolpyruvic acid are then joined through a 3-phosphoshikimate 1-carboxyvinyltransferase to produce a 5-enoylpyruvyl-shikimate 3-phosphate while releasing a phosphate. This in turn produces our final product Chorismate through a chorismate synthase.